A KEGG organism pathway
Organism: Ralstonia solanacearum CFBP2957 (Prokaryotes > Bacteria > Betaproteobacteria > Ralstonia)
Genes are placed on KEGG's reference pathway by orthology. The organism may not use every step.

Genes:
- tolC (RCFBP_20719): Type I secretion outer membrane protein, TolC [K12340]

The pathway described above: Pertussis - Ralstonia solanacearum CFBP2957
KEGG pathway rsc05133
Class: Human Diseases > Infectious disease: bacterial

Pertussis, also known as whooping cough, is an acute respiratory infectious disease caused by a bacteria called Bordetella Pertussis. The characteristic symptoms are paroxysmal cough, inspiratory wheezing and post-tussive vomiting. Following the inhalation of respiratory secretions from an infected individual, bacteria enter the upper respiratory tract and adhere to epithelial cells. Several adhesion factors have been implicated: the filamentous hemagglutinin (FHA), fimbriae, and pertactin (Prn). Pertussis toxin (Ptx) and adenylate cyclase toxin (ACT) have been identified so far as major protein toxins of B. pertussis. PTX is a hexameric AB5-type exotoxin. Catalytic A subunit catalyzes the ADP-ribosylation of the Gi subunits of the heterotrimeric G protein, then inhibits multiple downstream pathways. ACT is able to penetrate the cytoplasmic membrane of host cells and becomes activated through the cleavage and the binding of calmodulin (CaM). Activated ACT converts ATP to cyclic AMP and subverts cellular signaling pathways.
